Transport,extracellular in an organism or community that the file does not name
Subsystem of ELEG2014-04.16 (LewisLabUCSD/celegans_reconciliation), a genome-scale metabolic model of an organism or community that the file does not name. It holds 8 reactions.

reaction | equation | compartment | EC | gene rule | PMID
RXN909_344_c | ala-Val + H2O => L-alanine + L-valine | cytosol | 3.4.13.5 | - | -
RXN909_348_c | ala-ala-ala + 2 H2O => 3 L-alanine | cytosol | 3.4.13.18 | - | -
RXN909_351_c | 2 H2O + lys-tyr-glu => L-lysine + L-tyrosine + L-glutamate | cytosol | 3.4.13.18 | - | -
RXN909_349_c | gly-gly-gly + 2 H2O => 3 glycine | cytosol | 3.4.13.18 | - | -
RXN909_350_c | met-ala-met + 2 H2O => 2 L-methionine + L-alanine | cytosol | 3.4.13.18 | - | -
RXN909_352_c | glu-gly-phe + 2 H2O => L-glutamate + glycine + phenylalanine | cytosol | 3.4.13.18 | - | -
3_4_13_5_RXN_c: Xaa-methyl-His dipeptidase | L-Ala-L-Glu + H2O => L-alanine + L-glutamate | cytosol | 3.4.13.5 | - | -
RXN909_343_c | ala-lys + H2O => L-alanine + L-lysine | cytosol | 3.4.13.5 | - | -